# Biosynthesis of cofactors - Halotia branconii (part 2 of 2)
KEGG pathway hbq01240
Organism: Halotia branconii (Prokaryotes > Bacteria > Cyanobacteriota > Halotia)
The steps and any description are KEGG's general ones. This genome's genes are matched to them by orthology.

## Riboflavin biosynthesis, plants and bacteria, GTP => riboflavin/FMN/FAD (module M00125, partly present)
6) 5-Amino-6-(1-D-ribitylamino)uracil + L-3,4-Dihydroxybutan-2-one 4-phosphate => 6,7-Dimethyl-8-(D-ribityl)lumazine. 5-Amino-6-(1-D-ribitylamino)uracil + L-3,4-Dihydroxybutan-2-one 4-phosphate <=> 6,7-Dimethyl-8-(D-ribityl)lumazine + 2 H2O + Orthophosphate (R04457, EC 2.5.1.78). Catalysed by 6,7-dimethyl-8-ribityllumazine synthase: ribH (QI031_00900).
7) 6,7-Dimethyl-8-(D-ribityl)lumazine => Riboflavin. 2 6,7-Dimethyl-8-(D-ribityl)lumazine <=> Riboflavin + 5-Amino-6-(1-D-ribitylamino)uracil (R00066, EC 2.5.1.9). Catalysed by riboflavin synthase: QI031_07315.
8) Riboflavin => FMN. ATP + Riboflavin <=> ADP + FMN (R00549, EC 2.7.1.26). Catalysed by riboflavin kinase / FMN adenylyltransferase: QI031_07435.
9) FMN => FAD. ATP + FMN <=> Diphosphate + FAD (R00161, EC 2.7.7.2). Catalysed by riboflavin kinase / FMN adenylyltransferase: QI031_07435.

## Cobalamin biosynthesis, cobyrinate a,c-diamide => cobalamin (module M00122, partly present)
1) Cob(II)yrinate a,c diamide => Adenosyl cobyrinate a,c diamide. 2 ATP + 2 Cob(II)yrinate a,c diamide + [Reduced NADPH---hemoprotein reductase] <=> 2 Triphosphate + 2 Adenosyl cobyrinate a,c diamide + [Oxidized NADPH---hemoprotein reductase] (R12184, EC 2.5.1.17). Catalysed by cob(I)alamin adenosyltransferase: QI031_07150; cob(I)alamin adenosyltransferase: cobO (QI031_17810), QI031_22760.
2) Adenosyl cobyrinate a,c diamide => Adenosyl cobyrinate hexaamide. Adenosyl cobyrinate a,c diamide + 4 L-Glutamine + 4 ATP + 4 H2O <=> Adenosyl cobyrinate hexaamide + 4 L-Glutamate + 4 Orthophosphate + 4 ADP (R05225, EC 6.3.5.10). Catalysed by adenosylcobyric acid synthase: cobQ (QI031_05535).
3) Adenosyl cobyrinate hexaamide => Adenosyl cobinamide. ATP + Adenosyl cobyrinate hexaamide + (R)-1-Aminopropan-2-ol <=> ADP + Orthophosphate + Adenosyl cobinamide (R07302, EC 6.3.1.10). Catalysed by adenosylcobinamide-phosphate synthase: cbiB (QI031_14055).
4) Adenosyl cobinamide => Adenosyl cobinamide phosphate. Adenosyl cobinamide + ATP <=> Adenosyl cobinamide phosphate + ADP (R05221, EC 2.7.1.156). Catalysed by adenosylcobinamide kinase / adenosylcobinamide-phosphate guanylyltransferase: cobU (QI031_04515). Alternatively: Adenosyl cobinamide + GTP <=> Adenosyl cobinamide phosphate + GDP (R06558, EC 2.7.1.156). Catalysed by adenosylcobinamide kinase / adenosylcobinamide-phosphate guanylyltransferase: cobU.
Alternative to steps 3-4: Adenosyl cobyrinate hexaamide => Adenosyl cobinamide phosphate. Adenosyl cobyrinate hexaamide + D-1-Aminopropan-2-ol O-phosphate + ATP <=> Adenosyl cobinamide phosphate + ADP + Orthophosphate (R06529, EC 6.3.1.10). Catalysed by adenosylcobinamide-phosphate synthase: cbiB.
5) Adenosyl cobinamide phosphate => Adenosine-GDP-cobinamide. Adenosyl cobinamide phosphate + GTP <=> Adenosine-GDP-cobinamide + Diphosphate (R05222, EC 2.7.7.62). Catalysed by adenosylcobinamide kinase / adenosylcobinamide-phosphate guanylyltransferase: cobU.
6) New starting compound: Dimethylbenzimidazole => N1-(5-Phospho-alpha-D-ribosyl)-5,6-dimethylbenzimidazole. Reaction R04148. No gene is listed for this step.
7) N1-(5-Phospho-alpha-D-ribosyl)-5,6-dimethylbenzimidazole => alpha-Ribazole. Reaction R04594. No gene is listed for this step.
8) Adenosine-GDP-cobinamide + alpha-Ribazole => Cobamide coenzyme. Cobamide coenzyme + GMP <=> Adenosine-GDP-cobinamide + alpha-Ribazole (R05223, EC 2.7.8.26). Catalysed by adenosylcobinamide-GDP ribazoletransferase: cobS (QI031_23620).

## Pimeloyl-ACP biosynthesis, BioC-BioH pathway, malonyl-ACP => pimeloyl-ACP (module M00572, partly present)
1) Malonyl-[acyl-carrier protein] => Malonyl-[acp] methyl ester. Reaction R09543. No gene is listed for this step.
2) Malonyl-[acp] methyl ester => 3-Ketoglutaryl-[acp] methyl ester. Malonyl-[acp] methyl ester + Malonyl-[acyl-carrier protein] <=> 3-Ketoglutaryl-[acp] methyl ester + CO2 + Acyl-carrier protein (R10115, EC 2.3.1.179). Catalysed by 3-oxoacyl-[acyl-carrier-protein] synthase II: fabF (QI031_01375), fabF (QI031_23090), QI031_29060.
3) 3-Ketoglutaryl-[acp] methyl ester => 3-Hydroxyglutaryl-[acp] methyl ester. 3-Ketoglutaryl-[acp] methyl ester + NADPH + H+ <=> 3-Hydroxyglutaryl-[acp] methyl ester + NADP+ (R10116, EC 1.1.1.100). Catalysed by 3-oxoacyl-[acyl-carrier protein] reductase: QI031_04270, QI031_04955, QI031_06195, fabG (QI031_15380), QI031_20470.
4) 3-Hydroxyglutaryl-[acp] methyl ester => Enoylglutaryl-[acp] methyl ester. 3-Hydroxyglutaryl-[acp] methyl ester <=> Enoylglutaryl-[acp] methyl ester + H2O (R10117, EC 4.2.1.59). Catalysed by 3-hydroxyacyl-[acyl-carrier-protein] dehydratase: fabZ (QI031_20980).
5) Enoylglutaryl-[acp] methyl ester => Glutaryl-[acp] methyl ester. Enoylglutaryl-[acp] methyl ester + NADPH + H+ <=> Glutaryl-[acp] methyl ester + NADP+ (R10118, EC 1.3.1.10). Catalysed by enoyl-[acyl-carrier protein] reductase I: fabI (QI031_12720).
6) Glutaryl-[acp] methyl ester => 3-Ketopimeloyl-[acp] methyl ester. Glutaryl-[acp] methyl ester + Malonyl-[acyl-carrier protein] <=> 3-Ketopimeloyl-[acp] methyl ester + CO2 + Acyl-carrier protein (R10119, EC 2.3.1.179). Catalysed by 3-oxoacyl-[acyl-carrier-protein] synthase II: fabF, QI031_29060.
7) 3-Ketopimeloyl-[acp] methyl ester => 3-Hydroxypimeloyl-[acp] methyl ester. 3-Ketopimeloyl-[acp] methyl ester + NADPH + H+ <=> 3-Hydroxypimeloyl-[acp] methyl ester + NADP+ (R10120, EC 1.1.1.100). Catalysed by 3-oxoacyl-[acyl-carrier protein] reductase: QI031_04270, QI031_04955, QI031_06195, fabG, QI031_20470.
8) 3-Hydroxypimeloyl-[acp] methyl ester => Enoylpimeloyl-[acp] methyl ester. 3-Hydroxypimeloyl-[acp] methyl ester <=> Enoylpimeloyl-[acp] methyl ester + H2O (R10121, EC 4.2.1.59). Catalysed by 3-hydroxyacyl-[acyl-carrier-protein] dehydratase: fabZ.
9) Enoylpimeloyl-[acp] methyl ester => Pimeloyl-[acyl-carrier protein] methyl ester. Enoylpimeloyl-[acp] methyl ester + NADPH + H+ <=> Pimeloyl-[acyl-carrier protein] methyl ester + NADP+ (R10122, EC 1.3.1.10). Catalysed by enoyl-[acyl-carrier protein] reductase I: fabI.
10) Pimeloyl-[acyl-carrier protein] methyl ester => Pimeloyl-[acyl-carrier protein]. Reaction R09725. No gene is listed for this step.

## De novo pyrimidine biosynthesis, glutamine (+ PRPP) => UMP (module M00051, partly present)
1) L-Glutamine => Carbamoyl phosphate. 2 ATP + L-Glutamine + HCO3- + H2O <=> 2 ADP + Orthophosphate + L-Glutamate + Carbamoyl phosphate (R00575, EC 6.3.5.5). Catalysed by carbamoyl-phosphate synthase large subunit: carB (QI031_25555); carbamoyl-phosphate synthase small subunit: carA (QI031_00985).
2) Carbamoyl phosphate => N-Carbamoyl-L-aspartate. Carbamoyl phosphate + L-Aspartate <=> Orthophosphate + N-Carbamoyl-L-aspartate (R01397, EC 2.1.3.2). Catalysed by aspartate carbamoyltransferase catalytic subunit: QI031_05970.
3) N-Carbamoyl-L-aspartate => (S)-Dihydroorotate. (S)-Dihydroorotate + H2O <=> N-Carbamoyl-L-aspartate (R01993, EC 3.5.2.3). Catalysed by dihydroorotase: QI031_19010, QI031_23790.
4) (S)-Dihydroorotate => Orotate. (S)-Dihydroorotate + Quinone <=> Orotate + Hydroquinone (R01868, EC 1.3.5.2). Catalysed by dihydroorotate dehydrogenase: QI031_06160.
5) Orotate + 5-Phospho-alpha-D-ribose 1-diphosphate => Orotidine 5'-phosphate. Orotidine 5'-phosphate + Diphosphate <=> Orotate + 5-Phospho-alpha-D-ribose 1-diphosphate (R01870, EC 2.4.2.10). Catalysed by orotate phosphoribosyltransferase: pyrE (QI031_11770); uridine monophosphate synthetase: QI031_26735.
6) Orotidine 5'-phosphate => UMP. Orotidine 5'-phosphate <=> UMP + CO2 (R00965, EC 4.1.1.23). Catalysed by orotidine-5'-phosphate decarboxylase: pyrF (QI031_06735); uridine monophosphate synthetase: QI031_26735.

## Thiamine biosynthesis, prokaryotes, AIR (+ DXP/tyrosine) => TMP/TPP (module M00127, partly present)
1) Sulfur-carrier protein => Adenylyl-[sulfur-carrier protein]. Reaction R07459. No gene is listed for this step.
2) Adenylyl-[sulfur-carrier protein] => Thiocarboxy-[sulfur-carrier protein]. Reaction R07461. No gene is listed for this step.
3) New starting compound: L-Tyrosine => Iminoglycine. Reaction R10246. No gene is listed for this step.
4) 1-Deoxy-D-xylulose 5-phosphate + Iminoglycine + Thiocarboxy-[sulfur-carrier protein] => 2-[(2R,5Z)-2-Carboxy-4-methylthiazol-5(2H)-ylidene]ethyl phosphate. 1-Deoxy-D-xylulose 5-phosphate + Iminoglycine + Thiocarboxy-[sulfur-carrier protein] <=> 2-[(2R,5Z)-2-Carboxy-4-methylthiazol-5(2H)-ylidene]ethyl phosphate + Sulfur-carrier protein + 2 H2O (R10247, EC 2.8.1.10). Catalysed by thiazole synthase: thiO (QI031_14860).
5) 2-[(2R,5Z)-2-Carboxy-4-methylthiazol-5(2H)-ylidene]ethyl phosphate => 2-(2-Carboxy-4-methylthiazol-5-yl)ethyl phosphate. Reaction R09977. No gene is listed for this step.
6) New starting compound: Aminoimidazole ribotide => 4-Amino-2-methyl-5-(phosphooxymethyl)pyrimidine. Aminoimidazole ribotide + S-Adenosyl-L-methionine <=> 4-Amino-2-methyl-5-(phosphooxymethyl)pyrimidine + 5'-Deoxyadenosine + L-Methionine + Formate + CO (R03472, EC 4.1.99.17). Catalysed by phosphomethylpyrimidine synthase: thiC (QI031_11800).
7) 4-Amino-2-methyl-5-(phosphooxymethyl)pyrimidine => 4-Amino-5-hydroxymethyl-2-methylpyrimidine diphosphate. ATP + 4-Amino-2-methyl-5-(phosphooxymethyl)pyrimidine <=> ADP + 4-Amino-5-hydroxymethyl-2-methylpyrimidine diphosphate (R04509, EC 2.7.4.7). Catalysed by hydroxymethylpyrimidine/phosphomethylpyrimidine kinase: thiD (QI031_18420).
8) 4-Amino-5-hydroxymethyl-2-methylpyrimidine diphosphate + 2-(2-Carboxy-4-methylthiazol-5-yl)ethyl phosphate => Thiamin monophosphate. 4-Amino-5-hydroxymethyl-2-methylpyrimidine diphosphate + 2-(2-Carboxy-4-methylthiazol-5-yl)ethyl phosphate <=> Thiamin monophosphate + Diphosphate + CO2 (R10712, EC 2.5.1.3). Catalysed by thiamine-phosphate pyrophosphorylase: QI031_30060.
9) Thiamin monophosphate => Thiamin diphosphate. ATP + Thiamin monophosphate <=> ADP + Thiamin diphosphate (R00617, EC 2.7.4.16). Catalysed by thiamine-monophosphate kinase: thiL (QI031_13200).

## Pantothenate biosynthesis, valine/L-aspartate => pantothenate (module M00119, partly present)
1) L-Valine <=> 3-Methyl-2-oxobutanoic acid. Reaction R01214. No gene is listed for this step.
2) 3-Methyl-2-oxobutanoic acid => 2-Dehydropantoate. 5,10-Methylenetetrahydrofolate + 3-Methyl-2-oxobutanoic acid + H2O <=> Tetrahydrofolate + 2-Dehydropantoate (R01226, EC 2.1.2.11). Catalysed by 3-methyl-2-oxobutanoate hydroxymethyltransferase: panB (QI031_23685).
3) 2-Dehydropantoate => (R)-Pantoate. (R)-Pantoate + NADP+ <=> 2-Dehydropantoate + NADPH + H+ (R02472, EC 1.1.1.169). Catalysed by 2-dehydropantoate 2-reductase: QI031_03705.
4) New starting compound: L-Aspartate => beta-Alanine. L-Aspartate <=> beta-Alanine + CO2 (R00489, EC 4.1.1.11). Catalysed by aspartate 1-decarboxylase: QI031_05805.
5) (R)-Pantoate + beta-Alanine => Pantothenate. ATP + (R)-Pantoate + beta-Alanine <=> AMP + Diphosphate + Pantothenate (R02473, EC 6.3.2.1). Catalysed by pantoate ligase / CMP/dCMP kinase: QI031_21380.

## C1-unit interconversion, prokaryotes (module M00140, partly present)
1) Tetrahydrofolate => 5,10-Methylenetetrahydrofolate. 5,10-Methylenetetrahydrofolate + Glycine + H2O <=> Tetrahydrofolate + L-Serine (R00945, EC 2.1.2.1). Catalysed by glycine hydroxymethyltransferase: glyA (QI031_26960).
2) 5,10-Methylenetetrahydrofolate <=> 5,10-Methenyltetrahydrofolate. 5,10-Methylenetetrahydrofolate + NADP+ <=> 5,10-Methenyltetrahydrofolate + NADPH (R01220, EC 1.5.1.5). Catalysed by methylenetetrahydrofolate dehydrogenase (NADP+) / methenyltetrahydrofolate cyclohydrolase: folD (QI031_03405).
3) 5,10-Methenyltetrahydrofolate <=> 10-Formyltetrahydrofolate. 5,10-Methenyltetrahydrofolate + H2O <=> 10-Formyltetrahydrofolate + H+ (R01655, EC 3.5.4.9). Catalysed by methylenetetrahydrofolate dehydrogenase (NADP+) / methenyltetrahydrofolate cyclohydrolase: folD.
4) 10-Formyltetrahydrofolate => Tetrahydrofolate. Reaction R00943. No gene is listed for this step.

## Further reactions
Chorismate <=> 4-Hydroxybenzoate. 4-Hydroxybenzoate + Pyruvate <=> Chorismate (R01302, EC 4.1.3.40). Catalysed by chorismate lyase: QI031_06225, QI031_21990.
4-Hydroxybenzoate + all-trans-Polyprenyl diphosphate => 4-Hydroxy-3-polyprenylbenzoate. all-trans-Polyprenyl diphosphate + 4-Hydroxybenzoate <=> 4-Hydroxy-3-polyprenylbenzoate + Diphosphate (R05000, EC 2.5.1.39). Catalysed by 4-hydroxybenzoate polyprenyltransferase: QI031_11815.
4-Hydroxy-3-polyprenylbenzoate => 2-Polyprenylphenol. 2-Polyprenylphenol + CO2 <=> 4-Hydroxy-3-polyprenylbenzoate (R04985, EC 4.1.1.98). Catalysed by 4-hydroxy-3-polyprenylbenzoate decarboxylase: QI031_09540; flavin prenyltransferase: QI031_20300.
2-Polyprenyl-6-methoxyphenol => 2-Methoxy-6-all-trans-polyprenyl-1,4-benzoquinol. 2-Polyprenyl-6-methoxyphenol + Oxygen <=> 2-Methoxy-6-all-trans-polyprenyl-1,4-benzoquinol + H2O (R12658, EC 1.14.13.-). Catalysed by 2-octaprenyl-6-methoxyphenol hydroxylase: QI031_02190.
Coproporphyrin III => Fe-coproporphyrin III. Fe-coproporphyrin III + 2 H+ <=> Coproporphyrin III + Fe2+ (R11329, EC 4.99.1.9). Catalysed by protoporphyrin/coproporphyrin ferrochelatase: QI031_09250, hemH.
L-Kynurenine => 3-Hydroxy-L-kynurenine. L-Kynurenine + Oxygen + NADPH + H+ <=> 3-Hydroxy-L-kynurenine + NADP+ + H2O (R01960, EC 1.14.13.9). Catalysed by kynurenine 3-monooxygenase: QI031_17045.
D-Fructose 6-phosphate => D-Mannose 6-phosphate. D-Mannose 6-phosphate <=> D-Fructose 6-phosphate (R00772, EC 5.3.1.8). Catalysed by mannose-6-phosphate isomerase: QI031_00545, QI031_02660.
D-Mannose 1-phosphate => GDP-mannose. GTP + D-Mannose 1-phosphate <=> Diphosphate + GDP-mannose (R00885, EC 2.7.7.13). Catalysed by mannose-1-phosphate guanylyltransferase: QI031_06355.
7,8-Dihydroneopterin => 6-(Hydroxymethyl)-7,8-dihydropterin. 7,8-Dihydroneopterin <=> Glycolaldehyde + 6-(Hydroxymethyl)-7,8-dihydropterin (R03504, EC 4.1.2.25). Catalysed by 7,8-dihydroneopterin aldolase/epimerase/oxygenase: folB (QI031_17440).
6-(Hydroxymethyl)-7,8-dihydropterin => Dihydropteroate. 6-(Hydroxymethyl)-7,8-dihydropterin + 4-Aminobenzoate <=> Dihydropteroate + H2O (R03066, EC 2.5.1.15). Catalysed by dihydropteroate synthase: folP (QI031_22570).
6-Hydroxymethyl-7,8-dihydropterin diphosphate => Dihydropteroate. 6-Hydroxymethyl-7,8-dihydropterin diphosphate + 4-Aminobenzoate <=> Diphosphate + Dihydropteroate (R03067, EC 2.5.1.15). Catalysed by dihydropteroate synthase: folP.
Dihydropteroate => Dihydrofolate. ATP + Dihydropteroate + L-Glutamate <=> ADP + Orthophosphate + Dihydrofolate (R02237, EC 6.3.2.12, 6.3.2.17). Catalysed by dihydrofolate synthase / folylpolyglutamate synthase: QI031_05430.
UDP-glucose => UDP-glucuronate. UDP-glucose + H2O + 2 NAD+ <=> UDP-glucuronate + 2 NADH + 2 H+ (R00286, EC 1.1.1.22). Catalysed by UDPglucose 6-dehydrogenase: QI031_02895.
L-Gulonate => L-Gulono-1,4-lactone. L-Gulono-1,4-lactone + H2O <=> L-Gulonate (R02933, EC 3.1.1.17). Catalysed by gluconolactonase: QI031_27960.
3-Amino-2-oxopropyl phosphate => Pyridoxine phosphate. 3-Amino-2-oxopropyl phosphate + 1-Deoxy-D-xylulose 5-phosphate <=> Pyridoxine phosphate + Orthophosphate + 2 H2O (R05838, EC 2.6.99.2). Catalysed by pyridoxine 5-phosphate synthase: QI031_03375.
Pyridoxine phosphate => Pyridoxal phosphate. Pyridoxine phosphate + Oxygen <=> Hydrogen peroxide + Pyridoxal phosphate (R00278, EC 1.4.3.5). Catalysed by pyridoxamine 5'-phosphate oxidase: pdxH (QI031_06340), QI031_29375.
5-Amino-6-(1-D-ribitylamino)uracil => 5-Amino-5-(4-hydroxybenzyl)-6-(D-ribitylimino)-5,6-dihydrouracil. 5-Amino-6-(1-D-ribitylamino)uracil + L-Tyrosine + S-Adenosyl-L-methionine <=> 5-Amino-5-(4-hydroxybenzyl)-6-(D-ribitylimino)-5,6-dihydrouracil + Iminoglycine + L-Methionine + 5'-Deoxyadenosine (R12161, EC 2.5.1.147). Catalysed by 5-amino-6-(D-ribitylamino)uracil---L-tyrosine 4-hydroxyphenyl transferase: cofH (QI031_24085).
5-Amino-5-(4-hydroxybenzyl)-6-(D-ribitylimino)-5,6-dihydrouracil => 7,8-Didemethyl-8-hydroxy-5-deazariboflavin. 5-Amino-5-(4-hydroxybenzyl)-6-(D-ribitylimino)-5,6-dihydrouracil + S-Adenosyl-L-methionine <=> 7,8-Didemethyl-8-hydroxy-5-deazariboflavin + Ammonia + L-Methionine + 5'-Deoxyadenosine (R12162, EC 4.3.1.32). Catalysed by 7,8-didemethyl-8-hydroxy-5-deazariboflavin synthase: cofG (QI031_10400).
7,8-Diaminononanoate => Dethiobiotin. ATP + 7,8-Diaminononanoate + CO2 <=> ADP + Orthophosphate + Dethiobiotin (R03182, EC 6.3.3.3). Catalysed by dethiobiotin synthetase: bioD.
(2R)-O-Phospho-3-sulfolactate => (2R)-3-Sulfolactate. (2R)-O-Phospho-3-sulfolactate + H2O <=> (2R)-3-Sulfolactate + Orthophosphate (R05789, EC 3.1.3.71). Catalysed by 2-phosphosulfolactate phosphatase: QI031_05725.
3-Aminopropanal => beta-Alanine. 3-Aminopropanal + NAD+ + H2O <=> beta-Alanine + NADH + H+ (R00904, EC 1.2.1.3). Catalysed by aldehyde dehydrogenase (NAD+): QI031_27320.
gamma-L-Glutamyl-L-cysteine => Glutathione. ATP + gamma-L-Glutamyl-L-cysteine + Glycine <=> ADP + Orthophosphate + Glutathione (R00497, EC 6.3.2.3). Catalysed by glutathione synthase: gshB (QI031_26230).
2-Methyl-6-solanyl-1,4-benzoquinol => Plastoquinol-9. S-Adenosyl-L-methionine + 2-Methyl-6-solanyl-1,4-benzoquinol <=> S-Adenosyl-L-homocysteine + Plastoquinol-9 (R10709, EC 2.1.1.295). Catalysed by MPBQ/MSBQ methyltransferase: QI031_30660.
7,8-Dihydroneopterin 3'-triphosphate => 7,8-Dihydroneopterin. 7,8-Dihydroneopterin 3'-triphosphate + 3 H2O <=> 7,8-Dihydroneopterin + 3 Orthophosphate (R04620, EC 3.1.3.1). Catalysed by alkaline phosphatase D: QI031_14795, QI031_15735, family.
Chorismate => 4-Amino-4-deoxychorismate. Chorismate + L-Glutamine <=> 4-Amino-4-deoxychorismate + L-Glutamate (R01716, EC 2.6.1.85). Catalysed by para-aminobenzoate synthetase component I: QI031_18330.
4-Amino-4-deoxychorismate => 4-Aminobenzoate. 4-Amino-4-deoxychorismate <=> 4-Aminobenzoate + Pyruvate (R05553, EC 4.1.3.38). Catalysed by 4-amino-4-deoxychorismate lyase: QI031_24375.
Phylloquinone => Phylloquinol. Phylloquinone + NADH + H+ <=> Phylloquinol + NAD+ (R03816, EC 1.6.5.2). Catalysed by NAD(P)H dehydrogenase (quinone): QI031_02000.
Heme => Heme O. Heme + H2O + trans,trans-Farnesyl diphosphate <=> Heme O + Diphosphate (R07411, EC 2.5.1.141). Catalysed by heme o synthase: QI031_06300.
GTP => 7,8-Dihydroneopterin 3'-triphosphate. GTP + H2O <=> 7,8-Dihydroneopterin 3'-triphosphate + Formate (R00424, EC 3.5.4.16). Catalysed by GTP cyclohydrolase IA: folE (QI031_08545).
7,8-Dihydroneopterin 3'-triphosphate => 6-Pyruvoyltetrahydropterin. 7,8-Dihydroneopterin 3'-triphosphate <=> 6-Pyruvoyltetrahydropterin + Triphosphate (R04286, EC 4.2.3.12). Catalysed by 6-pyruvoyltetrahydropterin/6-carboxytetrahydropterin synthase: QI031_12895.
4-Methyl-5-(2-phosphooxyethyl)thiazole + 4-Amino-5-hydroxymethyl-2-methylpyrimidine diphosphate => Thiamin monophosphate. 4-Amino-5-hydroxymethyl-2-methylpyrimidine diphosphate + 4-Methyl-5-(2-phosphooxyethyl)thiazole <=> Diphosphate + Thiamin monophosphate (R03223, EC 2.5.1.3). Catalysed by thiamine-phosphate pyrophosphorylase: QI031_30060.
Menaquinone => Menaquinol. Menaquinone + H+ + NADH <=> Menaquinol + NAD+ (R02964, EC 1.6.5.2). Catalysed by NAD(P)H dehydrogenase (quinone): QI031_02000.
NAD+ => NADP+. ATP + NAD+ <=> ADP + NADP+ (R00104, EC 2.7.1.23). Catalysed by NAD+ kinase: QI031_08080, QI031_12230.
Tetrahydrofolate <=> THF-L-glutamate. ATP + Tetrahydrofolate + L-Glutamate <=> ADP + Orthophosphate + THF-L-glutamate (R00942, EC 6.3.2.17). Catalysed by dihydrofolate synthase / folylpolyglutamate synthase: QI031_05430.
Thiamine => 5-(2-Hydroxyethyl)-4-methylthiazole + 4-Amino-5-hydroxymethyl-2-methylpyrimidine. Thiamine + H2O <=> 4-Amino-5-hydroxymethyl-2-methylpyrimidine + 5-(2-Hydroxyethyl)-4-methylthiazole + H+ (R02133, EC 3.5.99.2). Catalysed by thiaminase (transcriptional activator TenA): QI031_08870.
4-Amino-5-hydroxymethyl-2-methylpyrimidine => 4-Amino-2-methyl-5-(phosphooxymethyl)pyrimidine. ATP + 4-Amino-5-hydroxymethyl-2-methylpyrimidine <=> ADP + 4-Amino-2-methyl-5-(phosphooxymethyl)pyrimidine (R03471, EC 2.7.1.49). Catalysed by hydroxymethylpyrimidine/phosphomethylpyrimidine kinase: thiD.
Enzyme N6-(dihydrolipoyl)lysine <=> Enzyme N6-(lipoyl)lysine. Enzyme N6-(dihydrolipoyl)lysine + NAD+ <=> Enzyme N6-(lipoyl)lysine + NADH + H+ (R07618, EC 1.8.1.4). Catalysed by dihydrolipoyl dehydrogenase: lpdA (QI031_08025).
L-Methionine => S-Adenosyl-L-methionine. Orthophosphate + Diphosphate + S-Adenosyl-L-methionine <=> ATP + L-Methionine + H2O (R00177, EC 2.5.1.6). Catalysed by S-adenosylmethionine synthetase: metK (QI031_27850).
Nicotinate => Nicotinate D-ribonucleotide. Nicotinate D-ribonucleotide + Diphosphate + ADP + Orthophosphate <=> Nicotinate + 5-Phospho-alpha-D-ribose 1-diphosphate + ATP + H2O + H+ (R01724, EC 6.3.4.21). Catalysed by nicotinate phosphoribosyltransferase: QI031_02335.
Cob(I)alamin => Cobamide coenzyme. ATP + Cob(I)alamin <=> Triphosphate + Cobamide coenzyme (R01492, EC 2.5.1.17). Catalysed by cob(I)alamin adenosyltransferase: QI031_07150; cob(I)alamin adenosyltransferase: cobO, QI031_22760.
3-(4-Hydroxyphenyl)pyruvate => Homogentisate. 3-(4-Hydroxyphenyl)pyruvate + Oxygen <=> Homogentisate + CO2 (R02521, EC 1.13.11.27). Catalysed by 4-hydroxyphenylpyruvate dioxygenase: hppD (QI031_09595).
L-Cysteine => [Enzyme]-S-sulfanylcysteine. [Enzyme]-cysteine + L-Cysteine <=> [Enzyme]-S-sulfanylcysteine + L-Alanine (R07460, EC 2.8.1.7). Catalysed by cysteine desulfurase: nifS (QI031_04240), QI031_08010, QI031_28985.
Octanoic acid => [Lipoyl-carrier protein E2]-N6-octanoyl-L-lysine. ATP + Octanoic acid + Lipoyl-carrier protein E2 <=> [Lipoyl-carrier protein E2]-N6-octanoyl-L-lysine + AMP + Diphosphate (R12429, EC 6.3.1.20). Catalysed by lipoate---protein ligase: QI031_14295.
THF-polyglutamate <=> THF-polyglutamate. ATP + THF-polyglutamate(n) + L-Glutamate <=> ADP + Orthophosphate + THF-polyglutamate(n+1) (R04241, EC 6.3.2.17). Catalysed by dihydrofolate synthase / folylpolyglutamate synthase: QI031_05430.

## Other genes on the map
folK (QI031_24160): 2-amino-4-hydroxy-6-hydroxymethyldihydropteridine diphosphokinase [K00950; EC 2.7.6.3]

## Modules complete in this genome
Tocopherol/tocotorienol biosynthesis, homogentisate + phytyl/geranylgeranyl-PP => tocopherol/tocotorienol (M00112)
Adenine ribonucleotide biosynthesis, IMP => ADP,ATP (M00049)
Pyrimidine ribonucleotide biosynthesis, UMP => UDP/UTP,CDP/CTP (M00052)
NAD biosynthesis, aspartate => quinolinate => NAD (M00115)
Coenzyme A biosynthesis, pantothenate => CoA (M00120)
Heme biosynthesis, plants and bacteria, glutamate => heme (M00121)
Lipoic acid biosynthesis, plants and bacteria, octanoyl-ACP => dihydrolipoyl-E2/H (M00881)
Molybdenum cofactor biosynthesis, GTP => molybdenum cofactor (M00880)
Phylloquinone biosynthesis, chorismate (+ phytyl-PP) => phylloquinol (M00932)
Biotin biosynthesis, BioU pathway, pimeloyl-ACP/CoA => biotin (M00950)
